One subsystem of 1338 (emmaatlls/git_repository_emma), a genome-scale metabolic model of an organism or community that the file does not name: 175 reactions and 75 genes.
The model file names no subsystems; reactions are grouped by the subsystem or pathway that their identifiers have in BiGG, VMH, KEGG or MetaCyc, so a group may be only a fragment of its pathway.

1. 1,2 diacylglycerol transport via flipping (periplasm to cytoplasm, n-C12:0)
   1,2-Diacyl-sn-glycerol (didodecanoyl, n-C12:0) [periplasm] => 1,2-Diacyl-sn-glycerol (didodecanoyl, n-C12:0) [cytosol]

2. 1,2 diacylglycerol transport via flipping (periplasm to cytoplasm, n-C14:0)
   1,2-Diacyl-sn-glycerol (ditetradecanoyl, n-C14:0) [periplasm] => 1,2-Diacyl-sn-glycerol (ditetradecanoyl, n-C14:0) [cytosol]

3. 1,2 diacylglycerol transport via flipping (periplasm to cytoplasm, n-C14:1)
   1,2-Diacyl-sn-glycerol (ditetradec-7-enoyl, n-C14:1) [periplasm] => 1,2-Diacyl-sn-glycerol (ditetradec-7-enoyl, n-C14:1) [cytosol]

4. 1,2 diacylglycerol transport via flipping (periplasm to cytoplasm, n-C16:0)
   1,2-Diacyl-sn-glycerol (dihexadecanoyl, n-C16:0) [periplasm] => 1,2-Diacyl-sn-glycerol (dihexadecanoyl, n-C16:0) [cytosol]

5. 1,2 diacylglycerol transport via flipping (periplasm to cytoplasm, n-C16:1)
   1,2-Diacyl-sn-glycerol (dihexadec-9-enoyl, n-C16:1) [periplasm] => 1,2-Diacyl-sn-glycerol (dihexadec-9-enoyl, n-C16:1) [cytosol]

6. 1,2 diacylglycerol transport via flipping (periplasm to cytoplasm, n-C18:0)
   1,2-Diacyl-sn-glycerol (dioctadecanoyl, n-C18:0) [periplasm] => 1,2-Diacyl-sn-glycerol (dioctadecanoyl, n-C18:0) [cytosol]

7. 1,2 diacylglycerol transport via flipping (periplasm to cytoplasm, n-C18:1)
   1,2-Diacyl-sn-glycerol (dioctadec-11-enoyl, n-C18:1) [periplasm] => 1,2-Diacyl-sn-glycerol (dioctadec-11-enoyl, n-C18:1) [cytosol]

8. 1,4-alpha-D-glucan transport via ABC system (periplasm)
   1,4-alpha-D-glucan [periplasm] + ATP [cytosol] + H2O [cytosol] => 1,4-alpha-D-glucan [cytosol] + ADP [cytosol] + H+ [cytosol] + Phosphate [cytosol]

9. 2 5 diketo D gluconate transport via proton symport  reversible  periplasm
   2,5-diketo-D-gluconate [periplasm] + H+ [periplasm] => 2,5-diketo-D-gluconate [cytosol] + H+ [cytosol]

10. 2-Acyl-sn-glycero-3-phosphoethanolamine (n-C18:1) transporter via facilitated diffusion (periplasm)
   2-Acyl-sn-glycero-3-phosphoethanolamine (n-C18:1) [periplasm] => 2-Acyl-sn-glycero-3-phosphoethanolamine (n-C18:1) [cytosol]

11. 2-Acyl-sn-glycero-3-phosphoglycerol (n-C16:0) transporter via facilitated diffusion (periplasm)
   2-Acyl-sn-glycero-3-phosphoglycerol (n-C16:0) [periplasm] => 2-Acyl-sn-glycero-3-phosphoglycerol (n-C16:0) [cytosol]

12. 2-Acyl-sn-glycero-3-phosphoglycerol (n-C18:1) transporter via facilitated diffusion (periplasm)
   2-Acyl-sn-glycero-3-phosphoglycerol (n-C18:1) [periplasm] => 2-Acyl-sn-glycero-3-phosphoglycerol (n-C18:1) [cytosol]

13. 2 ketogluconate transporter
   2-Dehydro-D-gluconate [periplasm] + H+ [periplasm] => 2-Dehydro-D-gluconate [cytosol] + H+ [cytosol]

14. 4-hydroxybenzoate transport out via antiporter
   4-Hydroxybenzoate [cytosol] + H+ [periplasm] => 4-Hydroxybenzoate [periplasm] + H+ [cytosol]
   Genes: JHFHOD_03345

15. 5-Dehydro-D-gluconate transport via proton symport, reversible (periplasm)
   5-Dehydro-D-gluconate [periplasm] + H+ [periplasm] => 5-Dehydro-D-gluconate [cytosol] + H+ [cytosol]
   Genes: JHFHOD_03964

16. Acetate reversible transport via proton symport (periplasm)
   Acetate [periplasm] + H+ [periplasm] => Acetate [cytosol] + H+ [cytosol]

17. Adenosine transport in via proton symport (periplasm)
   Adenosine [periplasm] + H+ [periplasm] => Adenosine [cytosol] + H+ [cytosol]
   Genes: JHFHOD_02592

18. 2-oxoglutarate reversible transport via symport (periplasm)
   2-Oxoglutarate [periplasm] + H+ [periplasm] => 2-Oxoglutarate [cytosol] + H+ [cytosol]
   Genes: JHFHOD_02957

19. D-alanyl-D-alanine (DalaDala) transport via ABC system (periplasm)
   D-Alanyl-D-alanine [periplasm] + ATP [cytosol] + H2O [cytosol] => ADP [cytosol] + D-Alanyl-D-alanine [cytosol] + H+ [cytosol] + Phosphate [cytosol]
   Genes: JHFHOD_00524 or JHFHOD_05878 or (JHFHOD_00524 and JHFHOD_02710) or (JHFHOD_00524 and JHFHOD_05878)

20. Ampicilin transport  periplasm
   Ampicillin [periplasm] => Ampicillin [cytosol]

21. L-arabinose transport via proton antiport (periplasm)
   L-Arabinose [cytosol] + H+ [periplasm] => L-Arabinose [periplasm] + H+ [cytosol]
   Genes: JHFHOD_01482

22. L-arginine transport via ABC system (periplasm), EC 3.6.3.21
   L-Arginine [periplasm] + ATP [cytosol] + H2O [cytosol] => ADP [cytosol] + L-Arginine [cytosol] + H+ [cytosol] + Phosphate [cytosol]
   Genes: JHFHOD_04435 or JHFHOD_05474

23. Arsenite transporter via sodium antiport (periplasm)
   Arsenite [cytosol] + Sodium [periplasm] => Arsenite [periplasm] + Sodium [cytosol]
   Genes: JHFHOD_00288

24. L-aspartate transport via ABC system (periplasm), EC 3.6.3.21
   L-Aspartate [periplasm] + ATP [cytosol] + H2O [cytosol] => ADP [cytosol] + L-Aspartate [cytosol] + H+ [cytosol] + Phosphate [cytosol]
   Genes: JHFHOD_03919 or JHFHOD_05474

25. Bicarbonate transport via ABC system (periplasm)
   ATP [cytosol] + H2O [cytosol] + Bicarbonate [periplasm] => ADP [cytosol] + H+ [cytosol] + Bicarbonate [cytosol] + Phosphate [cytosol]
   Genes: JHFHOD_01468 and JHFHOD_02488

26. Butyrate transport via proton symport, reversible (periplasm)
   Butyrate (n-C4:0) [periplasm] + H+ [periplasm] => Butyrate (n-C4:0) [cytosol] + H+ [cytosol]

27. Benzoate transport in via proton symport (periplasm)
   Benzoate [periplasm] + H+ [periplasm] => Benzoate [cytosol] + H+ [cytosol]

28. Lysine/Cadaverine antiporter (periplasm)
   1,5-Diaminopentane [cytosol] + H+ [periplasm] + L-Lysine [periplasm] => 1,5-Diaminopentane [periplasm] + H+ [cytosol] + L-Lysine [cytosol]

29. Catechol transport via diffusion   periplasm
   Catechol [periplasm] <=> Catechol [cytosol]

30. L-Cysteinylglycine (Cys-Gly) transport via ABC system (periplasm)
   ATP [cytosol] + Cys Gly [periplasm] + H2O [cytosol] => ADP [cytosol] + Cys Gly [cytosol] + H+ [cytosol] + Phosphate [cytosol]
   Genes: JHFHOD_00524 or JHFHOD_05878 or (JHFHOD_00524 and JHFHOD_02710) or (JHFHOD_00524 and JHFHOD_05878)

31. Chloramphenicol transport via diffusion  periplasm to cytosol
   Chloramphenicol [periplasm] => Chloramphenicol [cytosol]

32. CO2 transporter via diffusion (periplasm)
   CO2 [periplasm] <=> CO2 [cytosol]
   Genes: none (spontaneous)

33. Creatine transport via proton symport  reversible  periplasm
   Creatine cytosol [periplasm] + H+ [periplasm] => Creatine cytosol [cytosol] + H+ [cytosol]
   Genes: JHFHOD_04970

34. L-carnitine transport via ABC system (periplasm)
   ATP [cytosol] + L-Carnitine [periplasm] + H2O [cytosol] => ADP [cytosol] + L-Carnitine [cytosol] + H+ [cytosol] + Phosphate [cytosol]
   Genes: JHFHOD_05130 or JHFHOD_05474

35. L-carnitine outward transport (H+ antiport)
   L-Carnitine [periplasm] + H+ [periplasm] => L-Carnitine [cytosol] + H+ [cytosol]
   Genes: JHFHOD_04970

36. Crotonobetaine transport via ABC system (periplasm)
   ATP [cytosol] + Crotonobetaine [periplasm] + H2O [cytosol] => ADP [cytosol] + Crotonobetaine [cytosol] + H+ [cytosol] + Phosphate [cytosol]
   Genes: JHFHOD_05474

37. Cronobetaine outward transport (H+ antiport)
   Crotonobetaine [periplasm] + H+ [periplasm] <=> Crotonobetaine [cytosol] + H+ [cytosol]
   Genes: JHFHOD_04970

38. Copper transport via ABC system (periplasm), EC 3.6.3.4
   ATP [cytosol] + Copper [periplasm] + H2O [cytosol] => ADP [cytosol] + Copper [cytosol] + H+ [cytosol] + Phosphate [cytosol]
   Genes: JHFHOD_05141

39. Cytidine transport in via proton symport (periplasm)
   Cytidine [periplasm] + H+ [periplasm] => Cytidine [cytosol] + H+ [cytosol]
   Genes: JHFHOD_02592

40. Co transport via diffusion (periplasm to cytosol)
   Carbon monoxide [periplasm] <=> Carbon monoxide [cytosol]
   Genes: none (spontaneous)

41. Deoxyadenosine transport in via proton symport (periplasm)
   Deoxyadenosine [periplasm] + H+ [periplasm] => Deoxyadenosine [cytosol] + H+ [cytosol]
   Genes: JHFHOD_02592

42. D-alanine transport via ABC peptide transporter
   D-Alanine [periplasm] + ATP [cytosol] + H2O [cytosol] => ADP [cytosol] + D-Alanine [cytosol] + H+ [cytosol] + Phosphate [cytosol]

43. Deoxycytidine transport in via proton symport (periplasm)
   Deoxycytidine [periplasm] + H+ [periplasm] => Deoxycytidine [cytosol] + H+ [cytosol]
   Genes: JHFHOD_02592

44. Deoxyguanosine transport in via proton symport (periplasm)
   Deoxyguanosine [periplasm] + H+ [periplasm] => Deoxyguanosine [cytosol] + H+ [cytosol]
   Genes: JHFHOD_02592

45. Deoxyinosine transport in via proton symport (periplasm)
   Deoxyinosine [periplasm] + H+ [periplasm] => Deoxyinosine [cytosol] + H+ [cytosol]
   Genes: JHFHOD_02592

46. Deoxyuridine transport in via proton symport (periplasm)
   Deoxyuridine [periplasm] + H+ [periplasm] => Deoxyuridine [cytosol] + H+ [cytosol]
   Genes: JHFHOD_02592

47. Ethanolamine transport in via proton symport
   Ethanolamine [periplasm] + H+ [periplasm] => Ethanolamine [cytosol] + H+ [cytosol]
   Genes: JHFHOD_04849

48. Ethanol reversible transport via diffusion (periplasm)
   Ethanol [periplasm] <=> Ethanol [cytosol]
   Genes: none (spontaneous)

49. Fatty-acid--CoA ligase (isovalerate transport via vectoral Co-A coupling)
   3-Methylbutanoic acid [periplasm] + ATP [cytosol] + CoA [cytosol] + H+ [periplasm] => AMP [cytosol] + H+ [cytosol] + Isovaleryl-CoA [cytosol] + Diphosphate [cytosol]

50. Fatty-acid--CoA ligase (pentanoate / valerate transport via vectoral Co-A coupling)
   ATP [cytosol] + CoA [cytosol] + H+ [periplasm] + Pentanoate [periplasm] => AMP [cytosol] + H+ [cytosol] + Diphosphate [cytosol] + Pentanoyl-CoA [cytosol]

51. Ferribactin  ABC system  cytoplasm to periplasm
   ATP [cytosol] + Ferribactin Pputida KT2440 specific [cytosol] + H2O [cytosol] => ADP [cytosol] + Ferribactin Pputida KT2440 specific [periplasm] + H+ [cytosol] + Phosphate [cytosol]
   Genes: JHFHOD_04141

52. Iron (III) transport via ABC system (GTP) (periplasm)
   Iron (Fe3+) [periplasm] + GTP [cytosol] + H2O [cytosol] => Iron (Fe3+) [cytosol] + GDP [cytosol] + H+ [cytosol] + Phosphate [cytosol]
   Genes: JHFHOD_04422

53. Enterochelin transport2 via ABC system periplasm
   ATP [cytosol] + Enterochelin [cytosol] + H2O [cytosol] => ADP [cytosol] + Enterochelin [periplasm] + H+ [cytosol] + Phosphate [cytosol]
   Genes: JHFHOD_04506 or JHFHOD_05368

54. Enterochelin transport (secretion)
   Enterochelin [cytosol] + H+ [periplasm] => Enterochelin [periplasm] + H+ [cytosol]
   Genes: JHFHOD_01807

55. L-fucose transport via proton symport (periplasm)
   L-Fucose [periplasm] + H+ [periplasm] => L-Fucose [cytosol] + H+ [cytosol]
   Genes: JHFHOD_01767

56. D-galactarte transport via proton symport, reversible (periplasm)
   D-Galactarate [periplasm] + H+ [periplasm] => D-Galactarate [cytosol] + H+ [cytosol]
   Genes: JHFHOD_03672

57. D-galacturonate transport via proton symport, reversible (periplasm)
   D-Galacturonate [periplasm] + H+ [periplasm] => D-Galacturonate [cytosol] + H+ [cytosol]
   Genes: JHFHOD_04183

58. D-galactose transport via ABC system (periplasm), EC 3.6.3.17
   ATP [cytosol] + D-Galactose [periplasm] + H2O [cytosol] => ADP [cytosol] + D-Galactose [cytosol] + H+ [cytosol] + Phosphate [cytosol]
   Genes: JHFHOD_02663

59. D-galactose transport in via proton symport (periplasm)
   D-Galactose [periplasm] + H+ [periplasm] => D-Galactose [cytosol] + H+ [cytosol]
   Genes: JHFHOD_02470

60. D-gluconate transport via proton symport, reversible (periplasm)
   D-Gluconate [periplasm] + H+ [periplasm] => D-Gluconate [cytosol] + H+ [cytosol]
   Genes: JHFHOD_03964

61. D-glucuronate transport via proton symport, reversible (periplasm)
   D-Glucuronate [periplasm] + H+ [periplasm] => D-Glucuronate [cytosol] + H+ [cytosol]
   Genes: JHFHOD_04183

62. D-glucose transport via ABC system (periplasm), EC 3.6.3.17
   ATP [cytosol] + D-Glucose [periplasm] + H2O [cytosol] => ADP [cytosol] + D-Glucose [cytosol] + H+ [cytosol] + Phosphate [cytosol]
   Genes: JHFHOD_01389

63. D-glucose transport in via proton symport (periplasm)
   D-Glucose [periplasm] + H+ [periplasm] => D-Glucose [cytosol] + H+ [cytosol]
   Genes: JHFHOD_02470 or JHFHOD_03752

64. L-glutamine transport via ABC system (periplasm), EC 3.6.3.21
   ATP [cytosol] + L-Glutamine [periplasm] + H2O [cytosol] => ADP [cytosol] + L-Glutamine [cytosol] + H+ [cytosol] + Phosphate [cytosol]
   Genes: JHFHOD_03919 or JHFHOD_05474

65. Glutarate reversible transport via symport  periplasm
   Glutarate [periplasm] + H+ [periplasm] => Glutarate [cytosol] + H+ [cytosol]
   Genes: JHFHOD_02957

66. L-glutamate transport via ABC system (periplasm), EC 3.6.3.21
   ATP [cytosol] + L-Glutamate [periplasm] + H2O [cytosol] => ADP [cytosol] + L-Glutamate [cytosol] + H+ [cytosol] + Phosphate [cytosol]
   Genes: JHFHOD_03919 or JHFHOD_05474

67. Glycerol transport via channel (periplasm)
   Glycerol [cytosol] <=> Glycerol [periplasm]
   Genes: none (spontaneous)

68. Glycine transport via facillitated diffusion
   Glycine [cytosol] <=> Glycine [periplasm]

69. Guanosine transport in via proton symport (periplasm)
   Guanosine [periplasm] + H+ [periplasm] => Guanosine [cytosol] + H+ [cytosol]
   Genes: JHFHOD_02592

70. H2O transport via diffusion (periplasm)
   H2O [periplasm] <=> H2O [cytosol]
   Genes: JHFHOD_03485 (can also be spontaneous)

71. Hydrogen transport diffusion (periplasm)
   Hydrogen [periplasm] <=> Hydrogen [cytosol]
   Genes: none (spontaneous)

72. Mercury  Hg2  transport via diffusion  periplasm to cytoplasm
   Mercury charged 2 [periplasm] => Mercury charged 2 [cytosol]

73. L-histidine transport via ABC system (periplasm), EC 3.6.3.21
   ATP [cytosol] + H2O [cytosol] + L-Histidine [periplasm] => ADP [cytosol] + H+ [cytosol] + L-Histidine [cytosol] + Phosphate [cytosol]
   Genes: JHFHOD_04435 or JHFHOD_05474

74. L-homoserineserine efflux via proton symport
   H+ [periplasm] + L-Homoserine [cytosol] => H+ [cytosol] + L-Homoserine [periplasm]
   Genes: JHFHOD_00590

75. L-idonate transport via proton symport, reversible (periplasm), EC 3.6.3
   H+ [periplasm] + L-Idonate [periplasm] => H+ [cytosol] + L-Idonate [cytosol]
   Genes: JHFHOD_03964

76. L-isoleucine transport via ABC system (periplasm)
   ATP [cytosol] + H2O [cytosol] + L-Isoleucine [periplasm] => ADP [cytosol] + H+ [cytosol] + L-Isoleucine [cytosol] + Phosphate [cytosol]
   Genes: JHFHOD_05474

77. Indole transport via proton symport, irreversible (periplasm)
   H+ [periplasm] + Indole [periplasm] => H+ [cytosol] + Indole [cytosol]
   Genes: JHFHOD_04283 or JHFHOD_04863 or (JHFHOD_01791 and JHFHOD_04863) or (JHFHOD_01791 and JHFHOD_05947) or (JHFHOD_01793 and JHFHOD_04863) or (JHFHOD_01791 and JHFHOD_01793 and JHFHOD_04863)

78. Inosine transport in via proton symport (periplasm)
   H+ [periplasm] + Inosine [periplasm] => H+ [cytosol] + Inosine [cytosol]
   Genes: JHFHOD_02592

79. KDO(2)-lipid IV A transport via ABC system (periplasm)
   ATP [cytosol] + H2O [cytosol] + KDO(2)-lipid IV(A) [cytosol] => ADP [cytosol] + H+ [cytosol] + KDO(2)-lipid IV(A) [periplasm] + Phosphate [cytosol]
   Genes: JHFHOD_02527 or JHFHOD_03272 or JHFHOD_05889

80. Lactose transport via proton aniport (periplasm)
   H+ [periplasm] + Lactose [cytosol] => H+ [cytosol] + Lactose [periplasm]
   Genes: JHFHOD_01482

81. L-leucine transport via ABC system (periplasm)
   ATP [cytosol] + H2O [cytosol] + L-Leucine [periplasm] => ADP [cytosol] + H+ [cytosol] + L-Leucine [cytosol] + Phosphate [cytosol]
   Genes: JHFHOD_05474

82. L-lysine transport via ABC system (periplasm), EC 3.6.3.21
   ATP [cytosol] + H2O [cytosol] + L-Lysine [periplasm] => ADP [cytosol] + H+ [cytosol] + L-Lysine [cytosol] + Phosphate [cytosol]
   Genes: JHFHOD_00732 or JHFHOD_04435 or JHFHOD_05474

83. L-Lyxose transport via proton symport (periplasm)
   H+ [periplasm] + L-Lyxose [periplasm] => H+ [cytosol] + L-Lyxose [cytosol]
   Genes: JHFHOD_05218

84. L-methionine transport via ABC system (periplasm)
   ATP [cytosol] + H2O [cytosol] + L-Methionine [periplasm] => ADP [cytosol] + H+ [cytosol] + L-Methionine [cytosol] + Phosphate [cytosol]
   Genes: JHFHOD_00732 or JHFHOD_02545 or JHFHOD_04444 or JHFHOD_05474

85. Magnesium transport in via proton symport (periplasm)
   H+ [periplasm] + Magnesium [periplasm] => H+ [cytosol] + Magnesium [cytosol]
   Genes: JHFHOD_02972

86. Methanesulfonate transport via ABC system (periplasm)
   ATP [cytosol] + H2O [cytosol] + Methanesulfonate [periplasm] => ADP [cytosol] + H+ [cytosol] + Methanesulfonate [cytosol] + Phosphate [cytosol]
   Genes: JHFHOD_00009

87. Passive diffusion
   M-Xylene [periplasm] <=> M-Xylene [cytosol]

88. NMN permease (periplasm)
   NMN [periplasm] => NMN [cytosol]
   Genes: JHFHOD_01056

89. Nitrate transport via ABC system (periplasm), EC 3.6.3.26
   ATP [cytosol] + H2O [cytosol] + Nitrate [periplasm] => ADP [cytosol] + H+ [cytosol] + Nitrate [cytosol] + Phosphate [cytosol]
   Genes: JHFHOD_01468

90. Nitrate transport in via proton symport (periplasm)
   H+ [periplasm] + Nitrate [periplasm] => H+ [cytosol] + Nitrate [cytosol]
   Genes: JHFHOD_02643

91. Ornithine transport via ABC system (periplasm), EC 3.6.3.21
   ATP [cytosol] + H2O [cytosol] + Ornithine [periplasm] => ADP [cytosol] + H+ [cytosol] + Ornithine [cytosol] + Phosphate [cytosol]
   Genes: JHFHOD_00732 or JHFHOD_04435

92. Phosphatidate transport via ABC system (n-C12:0, periplasm)
   ATP [cytosol] + H2O [cytosol] + 1,2-didodecanoyl-sn-glycerol 3-phosphate [cytosol] => ADP [cytosol] + H+ [cytosol] + 1,2-didodecanoyl-sn-glycerol 3-phosphate [periplasm] + Phosphate [cytosol]
   Genes: JHFHOD_02527 or JHFHOD_03272 or JHFHOD_05889

93. Phosphatidate transport via ABC system (n-C14:0, periplasm)
   ATP [cytosol] + H2O [cytosol] + 1,2-ditetradecanoyl-sn-glycerol 3-phosphate [cytosol] => ADP [cytosol] + H+ [cytosol] + 1,2-ditetradecanoyl-sn-glycerol 3-phosphate [periplasm] + Phosphate [cytosol]
   Genes: JHFHOD_02527 or JHFHOD_03272 or JHFHOD_05889

94. Phosphatidate transport via ABC system (n-C14:1, periplasm)
   ATP [cytosol] + H2O [cytosol] + 1,2-ditetradec-7-enoyl-sn-glycerol 3-phosphate [cytosol] => ADP [cytosol] + H+ [cytosol] + 1,2-ditetradec-7-enoyl-sn-glycerol 3-phosphate [periplasm] + Phosphate [cytosol]
   Genes: JHFHOD_02527 or JHFHOD_03272 or JHFHOD_05889

95. Phosphatidate transport via ABC system (n-C16:0, periplasm)
   ATP [cytosol] + H2O [cytosol] + 1,2-dihexadecanoyl-sn-glycerol 3-phosphate [cytosol] => ADP [cytosol] + H+ [cytosol] + 1,2-dihexadecanoyl-sn-glycerol 3-phosphate [periplasm] + Phosphate [cytosol]
   Genes: JHFHOD_02527 or JHFHOD_03272 or JHFHOD_05889

96. Phosphatidate transport via ABC system (n-C16:1, periplasm)
   ATP [cytosol] + H2O [cytosol] + 1,2-dihexadec-9-enoyl-sn-glycerol 3-phosphate [cytosol] => ADP [cytosol] + H+ [cytosol] + 1,2-dihexadec-9-enoyl-sn-glycerol 3-phosphate [periplasm] + Phosphate [cytosol]
   Genes: JHFHOD_02527 or JHFHOD_03272 or JHFHOD_05889

97. Phosphatidate transport via ABC system (n-C18:0, periplasm)
   ATP [cytosol] + H2O [cytosol] + 1,2-dioctadecanoyl-sn-glycerol 3-phosphate [cytosol] => ADP [cytosol] + H+ [cytosol] + 1,2-dioctadecanoyl-sn-glycerol 3-phosphate [periplasm] + Phosphate [cytosol]
   Genes: JHFHOD_02527 or JHFHOD_03272 or JHFHOD_05889

98. Phosphatidate transport via ABC system (n-C18:1, periplasm)
   ATP [cytosol] + H2O [cytosol] + 1,2-dioctadec-11-enoyl-sn-glycerol 3-phosphate [cytosol] => ADP [cytosol] + H+ [cytosol] + 1,2-dioctadec-11-enoyl-sn-glycerol 3-phosphate [periplasm] + Phosphate [cytosol]
   Genes: JHFHOD_02527 or JHFHOD_03272 or JHFHOD_05889

99. Phosphatidylethanolamine transport via ABC system (n-C16:0, periplasm)
   ATP [cytosol] + H2O [cytosol] + Phosphatidylethanolamine (dihexadecanoyl, n-C16:0) [cytosol] => ADP [cytosol] + H+ [cytosol] + Phosphatidylethanolamine (dihexadecanoyl, n-C16:0) [periplasm] + Phosphate [cytosol]
   Genes: JHFHOD_02527 or JHFHOD_03272 or JHFHOD_05889

100. Phosphatidylethanolamine transport via ABC system (n-C16:1, periplasm)
   ATP [cytosol] + H2O [cytosol] + Phosphatidylethanolamine (dihexadec-9enoyl, n-C16:1) [cytosol] => ADP [cytosol] + H+ [cytosol] + Phosphatidylethanolamine (dihexadec-9enoyl, n-C16:1) [periplasm] + Phosphate [cytosol]
   Genes: JHFHOD_02527 or JHFHOD_03272 or JHFHOD_05889

101. Phosphatidylethanolamine transport via ABC system (n-C18:1, periplasm)
   ATP [cytosol] + H2O [cytosol] + Phosphatidylethanolamine (dioctadec-11-enoyl, n-C18:1) [cytosol] => ADP [cytosol] + H+ [cytosol] + Phosphatidylethanolamine (dioctadec-11-enoyl, n-C18:1) [periplasm] + Phosphate [cytosol]
   Genes: JHFHOD_02527 or JHFHOD_03272 or JHFHOD_05889

102. Phosphatidylglycerol transport via ABC system (n-C12:0, periplasm)
   ATP [cytosol] + H2O [cytosol] + Phosphatidylglycerol (didodecanoyl, n-C12:0) [cytosol] => ADP [cytosol] + H+ [cytosol] + Phosphatidylglycerol (didodecanoyl, n-C12:0) [periplasm] + Phosphate [cytosol]
   Genes: JHFHOD_02527 or JHFHOD_03272 or JHFHOD_05889

103. Phosphatidylglycerol transport via ABC system (n-C14:0, periplasm)
   ATP [cytosol] + H2O [cytosol] + Phosphatidylglycerol (ditetradecanoyl, n-C14:0) [cytosol] => ADP [cytosol] + H+ [cytosol] + Phosphatidylglycerol (ditetradecanoyl, n-C14:0) [periplasm] + Phosphate [cytosol]
   Genes: JHFHOD_02527 or JHFHOD_03272 or JHFHOD_05889

104. Phosphatidylglycerol transport via ABC system (n-C14:1, periplasm)
   ATP [cytosol] + H2O [cytosol] + Phosphatidylglycerol (ditetradec-7-enoyl, n-C14:1) [cytosol] => ADP [cytosol] + H+ [cytosol] + Phosphatidylglycerol (ditetradec-7-enoyl, n-C14:1) [periplasm] + Phosphate [cytosol]
   Genes: JHFHOD_02527 or JHFHOD_03272 or JHFHOD_05889

105. Phosphatidylglycerol transport via ABC system (n-C16:0, periplasm)
   ATP [cytosol] + H2O [cytosol] + Phosphatidylglycerol (dihexadecanoyl, n-C16:0) [cytosol] => ADP [cytosol] + H+ [cytosol] + Phosphatidylglycerol (dihexadecanoyl, n-C16:0) [periplasm] + Phosphate [cytosol]
   Genes: JHFHOD_02527 or JHFHOD_03272 or JHFHOD_05889

106. Phosphatidylglycerol transport via ABC system (n-C16:1, periplasm)
   ATP [cytosol] + H2O [cytosol] + Phosphatidylglycerol (dihexadec-9-enoyl, n-C16:1) [cytosol] => ADP [cytosol] + H+ [cytosol] + Phosphatidylglycerol (dihexadec-9-enoyl, n-C16:1) [periplasm] + Phosphate [cytosol]
   Genes: JHFHOD_02527 or JHFHOD_03272 or JHFHOD_05889

107. Phosphatidylglycerol transport via ABC system (n-C18:0, periplasm)
   ATP [cytosol] + H2O [cytosol] + Phosphatidylglycerol (dioctadecanoyl, n-C18:0) [cytosol] => ADP [cytosol] + H+ [cytosol] + Phosphatidylglycerol (dioctadecanoyl, n-C18:0) [periplasm] + Phosphate [cytosol]
   Genes: JHFHOD_02527 or JHFHOD_03272 or JHFHOD_05889

108. Phosphatidylglycerol transport via ABC system (n-C18:1, periplasm)
   ATP [cytosol] + H2O [cytosol] + Phosphatidylglycerol (dioctadec-11-enoyl, n-C18:1) [cytosol] => ADP [cytosol] + H+ [cytosol] + Phosphatidylglycerol (dioctadec-11-enoyl, n-C18:1) [periplasm] + Phosphate [cytosol]
   Genes: JHFHOD_02527 or JHFHOD_03272 or JHFHOD_05889

109. Phosphatidylglycerophosphate transport via ABC system (n-C12:0, periplasm)
   ATP [cytosol] + H2O [cytosol] + Phosphatidylglycerophosphate (didodecanoyl, n-C12:0) [cytosol] => ADP [cytosol] + H+ [cytosol] + Phosphatidylglycerophosphate (didodecanoyl, n-C12:0) [periplasm] + Phosphate [cytosol]
   Genes: JHFHOD_02527 or JHFHOD_03272 or JHFHOD_05889

110. Phosphatidylglycerophosphate transport via ABC system (n-C14:0, periplasm)
   ATP [cytosol] + H2O [cytosol] + Phosphatidylglycerophosphate (ditetradecanoyl, n-C14:0) [cytosol] => ADP [cytosol] + H+ [cytosol] + Phosphatidylglycerophosphate (ditetradecanoyl, n-C14:0) [periplasm] + Phosphate [cytosol]
   Genes: JHFHOD_02527 or JHFHOD_03272 or JHFHOD_05889

111. Phosphatidylglycerophosphate transport via ABC system (n-C14:1, periplasm)
   ATP [cytosol] + H2O [cytosol] + Phosphatidylglycerophosphate (ditetradec-7-enoyl, n-C14:1) [cytosol] => ADP [cytosol] + H+ [cytosol] + Phosphatidylglycerophosphate (ditetradec-7-enoyl, n-C14:1) [periplasm] + Phosphate [cytosol]
   Genes: JHFHOD_02527 or JHFHOD_03272 or JHFHOD_05889

112. Phosphatidylglycerophosphate transport via ABC system (n-C16:0, periplasm)
   ATP [cytosol] + H2O [cytosol] + Phosphatidylglycerophosphate (dihexadecanoyl, n-C16:0) [cytosol] => ADP [cytosol] + H+ [cytosol] + Phosphatidylglycerophosphate (dihexadecanoyl, n-C16:0) [periplasm] + Phosphate [cytosol]
   Genes: JHFHOD_02527 or JHFHOD_03272 or JHFHOD_05889

113. Phosphatidylglycerophosphate transport via ABC system (n-C16:1, periplasm)
   ATP [cytosol] + H2O [cytosol] + Phosphatidylglycerophosphate (dihexadec-9-enoyl, n-C16:1) [cytosol] => ADP [cytosol] + H+ [cytosol] + Phosphatidylglycerophosphate (dihexadec-9-enoyl, n-C16:1) [periplasm] + Phosphate [cytosol]
   Genes: JHFHOD_02527 or JHFHOD_03272 or JHFHOD_05889

114. Phosphatidylglycerophosphate transport via ABC system (n-C18:0, periplasm)
   ATP [cytosol] + H2O [cytosol] + Phosphatidylglycerophosphate (dioctadecanoyl, n-C18:0) [cytosol] => ADP [cytosol] + H+ [cytosol] + Phosphatidylglycerophosphate (dioctadecanoyl, n-C18:0) [periplasm] + Phosphate [cytosol]
   Genes: JHFHOD_02527 or JHFHOD_03272 or JHFHOD_05889

115. Phosphatidylglycerophosphate transport via ABC system (n-C18:1, periplasm)
   ATP [cytosol] + H2O [cytosol] + Phosphatidylglycerophosphate (dioctadec-11-enoyl, n-C18:1) [cytosol] => ADP [cytosol] + H+ [cytosol] + Phosphatidylglycerophosphate (dioctadec-11-enoyl, n-C18:1) [periplasm] + Phosphate [cytosol]
   Genes: JHFHOD_02527 or JHFHOD_03272 or JHFHOD_05889

116. Protoheme transport via ABC system  periplasm to cytosol
   ATP [cytosol] + H2O [cytosol] + Protoheme [periplasm] => ADP [cytosol] + H+ [cytosol] + Protoheme [cytosol] + Phosphate [cytosol]
   Genes: JHFHOD_03718 and JHFHOD_03719 and JHFHOD_03720

117. Inorganic diphosphatase (one proton translocation) (periplasm), EC 3.6.1.1
   H2O [cytosol] + Diphosphate [cytosol] => H+ [periplasm] + 2 Phosphate [cytosol]
   Genes: JHFHOD_04778

118. Na+/Propionate symporter (periplasm)
   Sodium [periplasm] + Propionate (n-C3:0) [periplasm] => Sodium [cytosol] + Propionate (n-C3:0) [cytosol]

119. L-proline transport via ABC system (periplasm)
   ATP [cytosol] + H2O [cytosol] + L-Proline [periplasm] => ADP [cytosol] + H+ [cytosol] + Phosphate [cytosol] + L-Proline [cytosol]
   Genes: JHFHOD_05130 or JHFHOD_05474

120. L-proline reversible transport via proton symport (periplasm)
   H+ [periplasm] + L-Proline [periplasm] => H+ [cytosol] + L-Proline [cytosol]
   Genes: JHFHOD_04970

121. Pseudouridine transport via permease
   Pseudouridine [periplasm] => Pseudouridine [cytosol]
   Genes: JHFHOD_05333

122. Putrescine transport via ABC system (periplasm), EC 3.6.3.31
   ATP [cytosol] + H2O [cytosol] + Putrescine [periplasm] => ADP [cytosol] + H+ [cytosol] + Phosphate [cytosol] + Putrescine [cytosol]
   Genes: JHFHOD_01389 or JHFHOD_04435

123. Pyruvate reversible transport via proton symport (periplasm)
   H+ [periplasm] + Pyruvate [periplasm] => H+ [cytosol] + Pyruvate [cytosol]

124. P methyltoluene passive diffusion
   P-methyltoluene [periplasm] => P-methyltoluene [cytosol]

125. Quinate transport (periplasm)
   Quinate [periplasm] <=> Quinate [cytosol]

126. Quinateproton symport transport
   H+ [periplasm] + Quinate [periplasm] => H+ [cytosol] + Quinate [cytosol]
   Genes: JHFHOD_04970

127. D-ribose transport via ABC system (periplasm), EC 3.6.3.17
   ATP [cytosol] + H2O [cytosol] + D-Ribose [periplasm] => ADP [cytosol] + H+ [cytosol] + Phosphate [cytosol] + D-Ribose [cytosol]
   Genes: JHFHOD_02663 or JHFHOD_03446

128. L-rhamnose transport via proton symport (periplasm)
   H+ [periplasm] + L-Rhamnose [periplasm] => H+ [cytosol] + L-Rhamnose [cytosol]
   Genes: JHFHOD_05218

129. Salmochelin S4 transport via ABC system periplasm
   ATP [cytosol] + H2O [cytosol] + Salmochelin-S4 [cytosol] => ADP [cytosol] + H+ [cytosol] + Phosphate [cytosol] + Salmochelin-S4 [periplasm]
   Genes: JHFHOD_04506 or JHFHOD_05368

130. Salmochelin SX facilitated transport periplasm
   Salmochelin-SX [periplasm] <=> Salmochelin-SX [cytosol]

131. L-serine export via facilitated transport
   L-Serine [cytosol] => L-Serine [periplasm]
   Genes: JHFHOD_02161

132. Shikimate transport in via proton symport (periplasm)
   H+ [periplasm] + Shikimate [periplasm] => H+ [cytosol] + Shikimate [cytosol]
   Genes: JHFHOD_04970

133. Sulfite transport via ABC system (periplasm)
   ATP [cytosol] + H2O [cytosol] + Sulfite [periplasm] => ADP [cytosol] + H+ [cytosol] + Phosphate [cytosol] + Sulfite [cytosol]
   Genes: JHFHOD_02545 or JHFHOD_05474

134. Thymidine transport in via proton symport (periplasm)
   H+ [periplasm] + Thymidine [periplasm] => H+ [cytosol] + Thymidine [cytosol]
   Genes: JHFHOD_02592

135. Thiamine transport via ABC system (periplasm)
   ATP [cytosol] + H2O [cytosol] + Thiamin [periplasm] => ADP [cytosol] + H+ [cytosol] + Phosphate [cytosol] + Thiamin [cytosol]
   Genes: JHFHOD_02488

136. L-threonine efflux transport via proton antiport (periplasm)
   H+ [periplasm] + L-Threonine [cytosol] => H+ [cytosol] + L-Threonine [periplasm]
   Genes: JHFHOD_00590

137. Thymine transport out via proton antiport  periplasm
   H+ [periplasm] + Thymine [periplasm] => H+ [cytosol] + Thymine [cytosol]
   Genes: JHFHOD_01022

138. Trinitrotoluene transport via diffusion  periplasm to cytosol  irreversible
   2 4 6 Trinitrotoluene [periplasm] => 2 4 6 Trinitrotoluene [cytosol]

139. Toluene transport via diffusion
   Toluene [periplasm] => Toluene [cytosol]

140. Tetracycline transport
   H+ [periplasm] + Tetracycline [periplasm] => H+ [cytosol] + Tetracycline [cytosol]

141. Uridine transport in via proton symport (periplasm)
   H+ [periplasm] + Uridine [periplasm] => H+ [cytosol] + Uridine [cytosol]
   Genes: JHFHOD_02592

142. L-valine transport via ABC system (periplasm)
   ATP [cytosol] + H2O [cytosol] + L-Valine [periplasm] => ADP [cytosol] + H+ [cytosol] + Phosphate [cytosol] + L-Valine [cytosol]
   Genes: JHFHOD_05474

143. Xanthosine transport via proton symport (periplasm)
   H+ [periplasm] + Xanthosine [periplasm] => H+ [cytosol] + Xanthosine [cytosol]
   Genes: JHFHOD_02592

144. D-xylose transport in via proton symport (periplasm)
   H+ [periplasm] + D-Xylose [periplasm] => H+ [cytosol] + D-Xylose [cytosol]
   Genes: JHFHOD_01075 or JHFHOD_03626

145. Autoinducer-2 ABC transporter
   ATP [cytosol] + H2O [cytosol] + (2R,4S)-2-methyl-2,3,3,4-tetrahydroxytetrahydrofuran [periplasm] => ADP [cytosol] + H+ [cytosol] + (2R,4S)-2-methyl-2,3,3,4-tetrahydroxytetrahydrofuran [cytosol] + Phosphate [cytosol]

146. Quorum signal AI-2 exporter
   (2R,4S)-2-methyl-2,3,3,4-tetrahydroxytetrahydrofuran [cytosol] => (2R,4S)-2-methyl-2,3,3,4-tetrahydroxytetrahydrofuran [periplasm]
   Genes: JHFHOD_01376

147. Arsenate reversible transport via symport (periplasm)
   Arsenate [periplasm] + H+ [periplasm] => Arsenate [cytosol] + H+ [cytosol]
   Genes: JHFHOD_03436

148. Arsenate transporter via sodium antiport (periplasm)
   Arsenate [cytosol] + Sodium [periplasm] => Arsenate [periplasm] + Sodium [cytosol]
   Genes: JHFHOD_00288

149. Cadmium (Cd+2) transport out via proton antiport (periplasm)
   Cadmium [cytosol] + H+ [periplasm] + Potassium [periplasm] => Cadmium [periplasm] + H+ [cytosol] + Potassium [cytosol]
   Genes: JHFHOD_00005 or (JHFHOD_00021 and JHFHOD_03737 and JHFHOD_05093) or (JHFHOD_00077 and JHFHOD_00080 and JHFHOD_00081) or (JHFHOD_00021 and JHFHOD_03737 and JHFHOD_04822 and JHFHOD_05093) or (JHFHOD_00077 and JHFHOD_00080 and JHFHOD_00081 and JHFHOD_04822)

150. Ammonium transport out via K+ antiport (periplasm)
   Potassium [cytosol] + Ammonium [periplasm] => Potassium [periplasm] + Ammonium [cytosol]
   Genes: JHFHOD_03132

151. Cobalt transport out via proton antiporter (periplasm)
   Co2+ [cytosol] + H+ [periplasm] + Potassium [periplasm] => Co2+ [periplasm] + H+ [cytosol] + Potassium [cytosol]
   Genes: JHFHOD_00005 or (JHFHOD_00021 and JHFHOD_03737 and JHFHOD_05093) or (JHFHOD_00077 and JHFHOD_00080 and JHFHOD_00081) or (JHFHOD_00021 and JHFHOD_03737 and JHFHOD_04822 and JHFHOD_05093) or (JHFHOD_00077 and JHFHOD_00080 and JHFHOD_00081 and JHFHOD_04822)

152. Iron(II) transport out via antiport (periplasm)
   Fe2+ [cytosol] + H+ [periplasm] + Potassium [periplasm] => Fe2+ [periplasm] + H+ [cytosol] + Potassium [cytosol]
   Genes: (JHFHOD_00021 and JHFHOD_03737 and JHFHOD_05093) or (JHFHOD_00077 and JHFHOD_00080 and JHFHOD_00081) or (JHFHOD_00021 and JHFHOD_03737 and JHFHOD_04822 and JHFHOD_05093) or (JHFHOD_00077 and JHFHOD_00080 and JHFHOD_00081 and JHFHOD_04822)

153. Iron (II) transport via ABC system (GTP) (periplasm)
   Fe2+ [periplasm] + GTP [cytosol] + H2O [cytosol] => Fe2+ [cytosol] + GDP [cytosol] + H+ [cytosol] + Phosphate [cytosol]
   Genes: JHFHOD_04422

154. H+/K+ gastric/non-gastric P-ATPase and ABC ATPase (periplasm), EC 3.6.3.10, 3.6.3.12
   ATP [cytosol] + H2O [cytosol] + Potassium [periplasm] => ADP [cytosol] + H+ [periplasm] + Potassium [cytosol] + Phosphate [cytosol]
   Genes: JHFHOD_00189

155. Nickel transport out via antiport (periplasm)
   H+ [periplasm] + Potassium [periplasm] + Nickel [cytosol] => H+ [cytosol] + Potassium [cytosol] + Nickel [periplasm]
   Genes: JHFHOD_00005 or (JHFHOD_00021 and JHFHOD_03737 and JHFHOD_05093) or (JHFHOD_00077 and JHFHOD_00080 and JHFHOD_00081) or (JHFHOD_00021 and JHFHOD_03737 and JHFHOD_04822 and JHFHOD_05093) or (JHFHOD_00077 and JHFHOD_00080 and JHFHOD_00081 and JHFHOD_04822)

156. Zinc transport out via antiport (periplasm)
   H+ [periplasm] + Potassium [periplasm] + Zinc [cytosol] => H+ [cytosol] + Potassium [cytosol] + Zinc [periplasm]
   Genes: JHFHOD_00005 or (JHFHOD_00021 and JHFHOD_03737 and JHFHOD_05093) or (JHFHOD_00077 and JHFHOD_00080 and JHFHOD_00081) or (JHFHOD_00021 and JHFHOD_03737 and JHFHOD_04822 and JHFHOD_05093) or (JHFHOD_00077 and JHFHOD_00080 and JHFHOD_00081 and JHFHOD_04822)

157. Choline transport via ABC system (periplasm)
   ATP [cytosol] + Choline [periplasm] + H2O [cytosol] => ADP [cytosol] + Choline [cytosol] + H+ [cytosol] + Phosphate [cytosol]
   Genes: JHFHOD_05130

158. Choline transport via proton antiport (periplasm)
   Choline [cytosol] + H+ [periplasm] => Choline [periplasm] + H+ [cytosol]

159. D-carnitine transport via ABC system (periplasm)
   ATP [cytosol] + D-Carnitine [periplasm] + H2O [cytosol] => ADP [cytosol] + D-Carnitine [cytosol] + H+ [cytosol] + Phosphate [cytosol]
   Genes: JHFHOD_05474

160. L-carnitine/D-carnitine antiporter (periplasm)
   D-Carnitine [cytosol] + L-Carnitine [periplasm] => D-Carnitine [periplasm] + L-Carnitine [cytosol]

161. D-carnitine outward transport (H+ antiport)
   D-Carnitine [periplasm] + H+ [periplasm] => D-Carnitine [cytosol] + H+ [cytosol]
   Genes: JHFHOD_04970

162. Chromate transport via ABC system (periplasm)
   ATP [cytosol] + Chromate [periplasm] + H2O [cytosol] => ADP [cytosol] + Chromate [cytosol] + H+ [cytosol] + Phosphate [cytosol]
   Genes: JHFHOD_02545 or JHFHOD_05474

163. Chromate transport out via proton antiport (cytoplasm to periplasm)
   Chromate [cytosol] + H+ [periplasm] => Chromate [periplasm] + H+ [cytosol]
   Genes: JHFHOD_00109

164. L-cysteine export via ABC system (cytoplasm to periplasm), EC 3.6.3.21
   ATP [cytosol] + L-Cysteine [cytosol] + H2O [cytosol] => ADP [cytosol] + L-Cysteine [periplasm] + H+ [cytosol] + Phosphate [cytosol]
   Genes: JHFHOD_05583

165. L-cysteine uptake via ABC system (periplasm), EC 3.6.3.21
   ATP [cytosol] + L-Cysteine [periplasm] + H2O [cytosol] => ADP [cytosol] + L-Cysteine [cytosol] + H+ [cytosol] + Phosphate [cytosol]
   Genes: JHFHOD_00732

166. L-cysteine export via facilitated transport
   L-Cysteine [cytosol] => L-Cysteine [periplasm]
   Genes: JHFHOD_02161

167. Glycine betaine transport via ABC system (periplasm)
   ATP [cytosol] + Glycine betaine [periplasm] + H2O [cytosol] => ADP [cytosol] + Glycine betaine [cytosol] + H+ [cytosol] + Phosphate [cytosol]
   Genes: JHFHOD_05130 or JHFHOD_05474

168. Glycine betaine transport via proton antiport (periplasm)
   Glycine betaine [cytosol] + H+ [periplasm] => Glycine betaine [periplasm] + H+ [cytosol]

169. Glycine betaine transport via proton symport (periplasm)
   Glycine betaine [periplasm] + H+ [periplasm] => Glycine betaine [cytosol] + H+ [cytosol]
   Genes: JHFHOD_04970

170. Glutathione export via ABC system (cytoplasm to periplasm)
   ATP [cytosol] + Reduced glutathione [cytosol] + H2O [cytosol] => ADP [cytosol] + Reduced glutathione [periplasm] + H+ [cytosol] + Phosphate [cytosol]
   Genes: JHFHOD_05469 or JHFHOD_05583

171. Reduced glutathione via ABC system (periplasm)
   ATP [cytosol] + Reduced glutathione [periplasm] + H2O [cytosol] => ADP [cytosol] + Reduced glutathione [cytosol] + H+ [cytosol] + Phosphate [cytosol]
   Genes: (JHFHOD_00524 and JHFHOD_02218 and JHFHOD_05878) or (JHFHOD_02218 and JHFHOD_02710 and JHFHOD_05878)

172. Melibiose transport in via symport (periplasm)
   H+ [periplasm] + Melibiose [periplasm] => H+ [cytosol] + Melibiose [cytosol]

173. Melibiose transport in via antiport (periplasm)
   H+ [periplasm] + Melibiose [cytosol] => H+ [cytosol] + Melibiose [periplasm]
   Genes: JHFHOD_01482

174. Spermidine transport via ABC system (periplasm), EC 3.6.3.31
   ATP [cytosol] + H2O [cytosol] + Spermidine [periplasm] => ADP [cytosol] + H+ [cytosol] + Phosphate [cytosol] + Spermidine [cytosol]
   Genes: JHFHOD_01389

175. Spermidine transport out via proton antiport (periplasm)
   H+ [periplasm] + Spermidine [cytosol] => H+ [cytosol] + Spermidine [periplasm]
   Genes: JHFHOD_03535

Genes: JHFHOD_03345, JHFHOD_03964, JHFHOD_02592, JHFHOD_01376, JHFHOD_02957, JHFHOD_00524, JHFHOD_05878, JHFHOD_02710, JHFHOD_01482, JHFHOD_04435, JHFHOD_05474, JHFHOD_00288, JHFHOD_03436, JHFHOD_03919, JHFHOD_01468, JHFHOD_02488, JHFHOD_00005, JHFHOD_00021, JHFHOD_03737, JHFHOD_05093, JHFHOD_00077, JHFHOD_00080, JHFHOD_00081, JHFHOD_04822, JHFHOD_05130, JHFHOD_04970, JHFHOD_02545, JHFHOD_00109, JHFHOD_05141, JHFHOD_05583, JHFHOD_00732, JHFHOD_02161, JHFHOD_04849, JHFHOD_04141, JHFHOD_04422, JHFHOD_04506, JHFHOD_05368, JHFHOD_01807, JHFHOD_01767, JHFHOD_03672, JHFHOD_04183, JHFHOD_02663, JHFHOD_02470, JHFHOD_01389, JHFHOD_03752, JHFHOD_05469, JHFHOD_02218, JHFHOD_03485, JHFHOD_00189, JHFHOD_00590, JHFHOD_04283, JHFHOD_04863, JHFHOD_01791, JHFHOD_05947, JHFHOD_01793, JHFHOD_02527, JHFHOD_03272, JHFHOD_05889, JHFHOD_05218, JHFHOD_04444, JHFHOD_02972, JHFHOD_00009, JHFHOD_03132, JHFHOD_01056, JHFHOD_02643, JHFHOD_03718, JHFHOD_03719, JHFHOD_03720, JHFHOD_04778, JHFHOD_05333, JHFHOD_03446, JHFHOD_03535, JHFHOD_01022, JHFHOD_01075, JHFHOD_03626

Subsystem: Transport, Inner Membrane